Reactions with no subsystem in Escherichia coli (genome 562.47714) (part 3 of 5)
Subsystem of BiGGr 562_47714, a genome-scale metabolic model of Escherichia coli (genome 562.47714). It holds 579 reactions and 263 genes.

227. Ribonucleoside-triphosphate reductase (CTP) (flavodoxin) (__Ecoli_panGEMs__RNTR3c2)
   CTP(4-) + 2 Flavodoxin reduced + 2 hydron => dCTP(4-) + 2 Flavodoxin semi oxidized + H2O  (cytosol)
   Genes: (IGPJAEPD_04079 and IGPJAEPD_00772 and IGPJAEPD_04405 and IGPJAEPD_04404) or (IGPJAEPD_04079 and IGPJAEPD_03052 and IGPJAEPD_04405 and IGPJAEPD_04404) or (IGPJAEPD_03052 and IGPJAEPD_04405) or (IGPJAEPD_00772 and IGPJAEPD_04405)

228. Ribonucleoside-triphosphate reductase (UTP) (flavodoxin) (__Ecoli_panGEMs__RNTR4c2)
   2 Flavodoxin reduced + 2 hydron + UTP(4-) => dUTP(4-) + 2 Flavodoxin semi oxidized + H2O  (cytosol)
   Genes: (IGPJAEPD_04079 and IGPJAEPD_00772 and IGPJAEPD_04405 and IGPJAEPD_04404) or (IGPJAEPD_04079 and IGPJAEPD_03052 and IGPJAEPD_04405 and IGPJAEPD_04404) or (IGPJAEPD_00772 and IGPJAEPD_04405) or (IGPJAEPD_03052 and IGPJAEPD_04405)

229. 3-Oxo-glutaryl-[ACP] methyl ester synthase (__Ecoli_panGEMs__OGMEACPS)
   hydron + Malonyl-[acyl-carrier protein] + malonyl-CoA methyl ester(4-) => CO2 + coenzyme A(4-) + 3-Oxo-glutaryl-[acyl-carrier protein] methyl ester  (cytosol)
   Genes: IGPJAEPD_01240

230. 3-Oxo-glutaryl-[ACP] methyl ester reductase (__Ecoli_panGEMs__OGMEACPR)
   hydron + NADPH(4-) + 3-Oxo-glutaryl-[acyl-carrier protein] methyl ester => 3-Hydroxyglutaryl-[acyl-carrier protein] methyl ester + NADP(3-)  (cytosol)
   Genes: IGPJAEPD_01242

231. 3-Oxo-glutaryl-[ACP] methyl ester dehydratase (__Ecoli_panGEMs__OGMEACPD)
   3-Hydroxyglutaryl-[acyl-carrier protein] methyl ester => Enoylglutaryl-[acyl-carrier protein] methyl ester + H2O  (cytosol)
   Genes: IGPJAEPD_00177

232. Enoylglutaryl-[ACP] methyl ester reductase (__Ecoli_panGEMs__EGMEACPR)
   Enoylglutaryl-[acyl-carrier protein] methyl ester + hydron + NADPH(4-) => Glutaryl-[acyl-carrier protein] methyl ester + NADP(3-)  (cytosol)
   Genes: IGPJAEPD_01443

233. 3-Oxo-pimeloyl-[ACP] methyl ester synthase (__Ecoli_panGEMs__OPMEACPS)
   Glutaryl-[acyl-carrier protein] methyl ester + hydron + Malonyl-[acyl-carrier protein] => Acyl carrier protein + CO2 + 3-Oxo-pimeloyl-[acyl-carrier protein] methyl ester  (cytosol)
   Genes: IGPJAEPD_02478

234. 3-Oxo-pimeloyl-[ACP] methyl ester reductase (__Ecoli_panGEMs__OPMEACPR)
   hydron + NADPH(4-) + 3-Oxo-pimeloyl-[acyl-carrier protein] methyl ester => 3-Hydroxypimeloyl-[acyl-carrier protein] methyl ester + NADP(3-)  (cytosol)
   Genes: IGPJAEPD_01242

235. 3-Oxo-pimeloyl-[ACP] methyl ester dehydratase (__Ecoli_panGEMs__OPMEACPD)
   3-Hydroxypimeloyl-[acyl-carrier protein] methyl ester => Enoylpimeloyl-[acyl-carrier protein] methyl ester + H2O  (cytosol)
   Genes: IGPJAEPD_00177

236. Enoylpimeloyl-[ACP] methyl ester reductase (__Ecoli_panGEMs__EPMEACPR)
   Enoylpimeloyl-[acyl-carrier protein] methyl ester + hydron + NADPH(4-) => NADP(3-) + Pimeloyl-[acyl-carrier protein] methyl ester  (cytosol)
   Genes: IGPJAEPD_01443

237. Pimeloyl-[ACP] methyl ester esterase (__Ecoli_panGEMs__PMEACPE)
   H2O + Pimeloyl-[acyl-carrier protein] methyl ester => methanol + Pimeloyl-[acyl-carrier protein]  (cytosol)
   Genes: IGPJAEPD_03559

238. 8-amino-7-oxononanoate synthase (__Ecoli_panGEMs__AOXSr2)
   L-alanine + Pimeloyl-[acyl-carrier protein] => (8S)-8-amino-7-oxononanoic acid zwitterion + Acyl carrier protein + CO2  (cytosol)
   Genes: IGPJAEPD_00927

239. 3-hydroxy-2,4-pentadione 5-phosphate thiolase (__Ecoli_panGEMs__PAI2T)
   coenzyme A(4-) + 3-hydroxy-5-phosphonooxypentane-2,4-dione => acetyl-CoA(4-) + glycerone phosphate(2-)  (cytosol)
   Genes: IGPJAEPD_01671

240. DTDP-4-amino-4,6-dideoxy-D-glucose acetyltransferase (__Ecoli_panGEMs__TDPADGAT)
   acetyl-CoA(4-) + DTDP-4-amino-4,6-dideoxy-D-galactose => coenzyme A(4-) + DTDP-4-acetamido-4,6-dideoxy-D-galactose + hydron  (cytosol)
   Genes: IGPJAEPD_03943

241. DTDP-N-4-acetamido-4,6-dideoxy-D-galactose transferase (__Ecoli_panGEMs__AADDGT)
   DTDP-4-acetamido-4,6-dideoxy-D-galactose + beta-D-ManNAcA-(1->4)-alpha-D-GlcNAc-1-diphospho-ditrans,polycis-undecaprenol(3-) => dTDP(3-) + hydron + alpha-D-FucNAc4-(1->4)-beta-D-ManNAcA-(1->4)-D-GlcNAc-undecaprenyl diphosphate(3-)  (cytosol)
   Genes: IGPJAEPD_03946

242. Acyl-(acyl carrier protein):phosphate acyltransferase (C14:1) (__Ecoli_panGEMs__ACPPAT141)
   hydron + phosphate + Cis-tetradec-7-enoyl-[acyl-carrier protein] (n-C14:1) => Acyl carrier protein + Tetradecanoyl-phosphate (n-C14:1)  (cytosol)
   Genes: IGPJAEPD_01243 and IGPJAEPD_01239

243. Acyl-phosphate:glycerol-3-phosphate acyltransferase (C14:1) (__Ecoli_panGEMs__APG3PAT141)
   sn-glycerol 3-phosphate(2-) + Tetradecanoyl-phosphate (n-C14:1) => 1-tetradec-7-enoyl-sn-glycerol 3-phosphate + hydron + phosphate  (cytosol)
   Genes: IGPJAEPD_03209

244. Acyl-(acyl carrier protein):phosphate acyltransferase (C16:1) (__Ecoli_panGEMs__ACPPAT161)
   hydron + Cis-hexadec-9-enoyl-[acyl-carrier protein] (n-C16:1) + phosphate => Acyl carrier protein + Hexadecanoyl-phosphate (n-C16:1)  (cytosol)
   Genes: IGPJAEPD_01243 and IGPJAEPD_01239

245. Acyl-phosphate:glycerol-3-phosphate acyltransferase (C16:1) (__Ecoli_panGEMs__APG3PAT161)
   sn-glycerol 3-phosphate(2-) + Hexadecanoyl-phosphate (n-C16:1) => 1-hexadec-9-enoyl-sn-glycerol 3-phosphate + hydron + phosphate  (cytosol)
   Genes: IGPJAEPD_03209

246. ISC [4Fe-4S] Reduction (__Ecoli_panGEMs__I4FE4SR)
   FADH2(2-) + 2 hydron + IscU with two bound [2Fe-2S] clusters => FAD + IscU with bound [4Fe-4S] cluster  (cytosol)
   Genes: IGPJAEPD_02688

247. ISC [4Fe-4S] Transfer (__Ecoli_panGEMs__I4FE4ST)
   4 hydron + IscU with bound [4Fe-4S] cluster => tetra-mu3-sulfido-tetrairon(2+) + IscU scaffold protein  (cytosol)
   Genes: IGPJAEPD_02688 and IGPJAEPD_02687

248. Iron-sulfur cluster damage (peroxide, spontaneous) (__Ecoli_panGEMs__FESD1s)
   2 tetra-mu3-sulfido-tetrairon(2+) + hydrogen peroxide + 2 hydron => 2 [3Fe-4S] damaged iron-sulfur cluster + 2 iron(3+) + 2 H2O  (cytosol)
   Genes: none (spontaneous)

249. Iron-sulfur cluster repair (__Ecoli_panGEMs__FESR)
   [3Fe-4S] damaged iron-sulfur cluster + iron(2+) => tetra-mu3-sulfido-tetrairon(2+)  (cytosol)
   Genes: IGPJAEPD_04374

250. Iron-sulfur cluster damage (nitrous oxide, spontaneous) (__Ecoli_panGEMs__FESD2s)
   2 tetra-mu3-sulfido-tetrairon(2+) + 2 hydron + 2 nitric oxide => 2 [3Fe-4S] damaged iron-sulfur cluster + 2 iron(3+) + H2O + dinitrogen oxide  (cytosol)
   Genes: none (spontaneous)

251. ISC [2Fe-2S] regeneration (__Ecoli_panGEMs__I2FE2SR)
   [2Fe-1S] desulfurated iron-sulfur cluster + IscS with bound sulfur + IscU scaffold protein => 4 hydron + IscS sulfur acceptor protein + IscU with bound [2Fe-2S] cluster  (cytosol)
   Genes: IGPJAEPD_02688 and IGPJAEPD_02689

252. ISC [2Fe-2S] Transfer (__Ecoli_panGEMs__I2FE2ST)
   4 hydron + IscU with bound [2Fe-2S] cluster => di-mu-sulfido-diiron(2+) + IscU scaffold protein  (cytosol)
   Genes: IGPJAEPD_02688 and IGPJAEPD_02687

253. ISC [2Fe-2S] Synthesis II (__Ecoli_panGEMs__I2FE2SS2)
   FADH2(2-) + 2 iron(2+) + 2 IscS with bound sulfur + IscU with bound [2Fe-2S] cluster => FAD + 6 hydron + 2 IscS sulfur acceptor protein + IscU with two bound [2Fe-2S] clusters  (cytosol)
   Genes: IGPJAEPD_02689 and IGPJAEPD_02688

254. Aminomethyltransferase (THFAT:2)
   (6S)-5-formyltetrahydrofolate(2-) + hydron => H2O + (6R)-5,10-methenyltetrahydrofolate  (cytosol)
   Genes: IGPJAEPD_03068
   Rhea 34767

255. Acyl-(acyl carrier protein):phosphate acyltransferase (C12:0) (__Ecoli_panGEMs__ACPPAT120)
   Dodecanoyl-ACP (n-C12:0ACP) + hydron + phosphate => Acyl carrier protein + Dodecanoly-phosphate (n-C12:0)  (cytosol)
   Genes: IGPJAEPD_01243 and IGPJAEPD_01239

256. Acyl-phosphate:glycerol-3-phosphate acyltransferase (C12:0) (__Ecoli_panGEMs__APG3PAT120)
   Dodecanoly-phosphate (n-C12:0) + sn-glycerol 3-phosphate(2-) => 1-lauroyl-sn-glycerol 3-phosphate(2-) + hydron + phosphate  (cytosol)
   Genes: IGPJAEPD_03209

257. Acyl-(acyl carrier protein):phosphate acyltransferase (C16:0) (__Ecoli_panGEMs__ACPPAT160)
   hydron + Palmitoyl-ACP (n-C16:0ACP) + phosphate => Acyl carrier protein + Hexadecanoyl-phosphate (n-C16:0)  (cytosol)
   Genes: IGPJAEPD_01243 and IGPJAEPD_01239

258. Acylphosphatase (C16:0) (__Ecoli_panGEMs__APH160)
   H2O + Hexadecanoyl-phosphate (n-C16:0) => 2 hydron + hexadecanoate + phosphate  (cytosol)
   Genes: IGPJAEPD_01119

259. Dihydropteridine reductase (__Ecoli_panGEMs__DHPTDNR)
   6,7-Dihydropteridine + 3 hydron + NADPH(4-) => NADP(3-) + 5,6,7,8-tetrahydropteridine  (cytosol)
   Genes: IGPJAEPD_00665

260. Dihydropteridine reductase (NADH) (__Ecoli_panGEMs__DHPTDNRN)
   6,7-Dihydropteridine + 3 hydron + NADH(2-) => NAD(1-) + 5,6,7,8-tetrahydropteridine  (cytosol)
   Genes: IGPJAEPD_00665

261. Thiazole phosphate synthesis (__Ecoli_panGEMs__THZPSN3)
   ATP(4-) + dehydroglycinate + 1-deoxy-D-xylulose 5-phosphate(2-) + hydron + IscS with bound sulfur + NADPH(4-) => 4-methyl-5-(2-phosphonatooxyethyl)thiazole(2-) + adenosine 5'-monophosphate(2-) + CO2 + 2 H2O + IscS sulfur acceptor protein + NADP(3-) + diphosphate(3-)  (cytosol)
   Genes: IGPJAEPD_00512 and IGPJAEPD_04144 and IGPJAEPD_02689 and IGPJAEPD_04147 and IGPJAEPD_04146

262. Octanoate non-lipoylated apo domain ligase (__Ecoli_panGEMs__OCTNLL)
   ATP(4-) + hydron + octanoate => adenosine 5'-monophosphate(2-) + Octanoate (protein bound) + diphosphate(3-)  (cytosol)
   Genes: IGPJAEPD_04558

263. ATP:L-threonyl,HCO3- adenylyltransferase (__Ecoli_panGEMs__R10463)
   ATP(4-) + hydron + Ecoli_panGEMs__h2co3 + L-threonine zwitterion => Ecoli_panGEMs__C20641 + H2O + diphosphate(3-)  (cytosol)
   Genes: IGPJAEPD_03429

264. L-threonylcarbamoyladenylate:adenine37 in tRNA N6-L-threonylcarbamoyltransferase (__Ecoli_panGEMs__R10648)
   Ecoli_panGEMs__C17324 + Ecoli_panGEMs__C20641 => Ecoli_panGEMs__C20751 + adenosine 5'-monophosphate(2-)  (cytosol)
   Genes: IGPJAEPD_03214

265. 2-acyl-glycerophospho-glycerol acyltransferase (n-C16:0) (__Ecoli_panGEMs__2AGPGAT160)
   2-Acyl-sn-glycero-3-phosphoglycerol (n-C16:0) + ATP(4-) + hexadecanoate => adenosine 5'-monophosphate(2-) + Phosphatidylglycerol (dihexadecanoyl, n-C16:0) + diphosphate(3-)  (cytosol)
   Genes: IGPJAEPD_02993

266. Lysophospholipase L2 (acyltransferase, 2-acyl-glycerophosphoglycerol, n-C16:0) (__Ecoli_panGEMs__LPLIPAL2ATG160)
   2-Acyl-sn-glycero-3-phosphoglycerol (n-C16:0) + Phosphatidylglycerol (dihexadecanoyl, n-C16:0) => Acyl phosphatidylglycerol (n-C16:0) + sn-glycero-3-phosphoglycerol(1-)  (cytosol)
   Genes: IGPJAEPD_03978

267. Lysophospholipase L2 (acyltransferase, 2-acyl-glycerophosphoethanolamine, n-C16:0) (__Ecoli_panGEMs__LPLIPAL2ATE160)
   2-hexadecanoyl-sn-glycero-3-phosphoethanolamine zwitterion + Phosphatidylglycerol (dihexadecanoyl, n-C16:0) => Acyl phosphatidylglycerol (n-C16:0) + glycerophosphatidylethanolamine  (cytosol)
   Genes: IGPJAEPD_03978

268. Acyl-phosphate:glycerol-3-phosphate acyltransferase (C16:0) (__Ecoli_panGEMs__APG3PAT160)
   sn-glycerol 3-phosphate(2-) + Hexadecanoyl-phosphate (n-C16:0) => 1-palmitoyl-sn-glycerol 3-phosphate(2-) + hydron + phosphate  (cytosol)
   Genes: IGPJAEPD_03209

269. Acylphosphatase (C12:0) (__Ecoli_panGEMs__APH120)
   Dodecanoly-phosphate (n-C12:0) + H2O => dodecanoate + 2 hydron + phosphate  (cytosol)
   Genes: IGPJAEPD_01119

270. Acylphosphatase (C16:1) (__Ecoli_panGEMs__APH161)
   H2O + Hexadecanoyl-phosphate (n-C16:1) => 2 hydron + palmitoleate + phosphate  (cytosol)
   Genes: IGPJAEPD_01119

271. 2-acyl-glycerophospho-ethanolamine acyltransferase (n-C16:1) (__Ecoli_panGEMs__2AGPEAT161)
   2-Acyl-sn-glycero-3-phosphoethanolamine (n-C16:1) + ATP(4-) + palmitoleate => adenosine 5'-monophosphate(2-) + Phosphatidylethanolamine (dihexadec-9enoyl, n-C16:1) + diphosphate(3-)  (cytosol)
   Genes: IGPJAEPD_02993

272. 2-acyl-glycerophospho-glycerol acyltransferase (n-C16:1) (__Ecoli_panGEMs__2AGPGAT161)
   2-Acyl-sn-glycero-3-phosphoglycerol (n-C16:1) + ATP(4-) + palmitoleate => adenosine 5'-monophosphate(2-) + Phosphatidylglycerol (dihexadec-9-enoyl, n-C16:1) + diphosphate(3-)  (cytosol)
   Genes: IGPJAEPD_02993

273. Lysophospholipase L2 (acyltransferase, 2-acyl-glycerophosphoglycerol, n-C16:1) (__Ecoli_panGEMs__LPLIPAL2ATG161)
   2-Acyl-sn-glycero-3-phosphoglycerol (n-C16:1) + Phosphatidylglycerol (dihexadec-9-enoyl, n-C16:1) => Acyl phosphatidylglycerol (n-C16:1) + sn-glycero-3-phosphoglycerol(1-)  (cytosol)
   Genes: IGPJAEPD_03978

274. Cyclopropane fatty acid synthase (Phosphatidylglycerol, n-C16:0) (__Ecoli_panGEMs__CFAS160G)
   2 (S)-S-adenosyl-L-methionine + Phosphatidylglycerol (dihexadec-9-enoyl, n-C16:1) => 2 S-adenosyl-L-homocysteine zwitterion + Cyclopropane phosphatidylglycerol (dihexadec-9,10-cyclo-anoyl, n-C16:0 cyclo) + 2 hydron  (cytosol)
   Genes: IGPJAEPD_01818

275. Lysophospholipase L2 (acyltransferase, 2-acyl-glycerophosphoethanolamine, n-C16:1) (__Ecoli_panGEMs__LPLIPAL2ATE161)
   2-Acyl-sn-glycero-3-phosphoethanolamine (n-C16:1) + Phosphatidylglycerol (dihexadec-9-enoyl, n-C16:1) => Acyl phosphatidylglycerol (n-C16:1) + glycerophosphatidylethanolamine  (cytosol)
   Genes: IGPJAEPD_03978

276. Acylphosphatase (C14:1) (__Ecoli_panGEMs__APH141)
   H2O + Tetradecanoyl-phosphate (n-C14:1) => 2 hydron + phosphate + myristoleate  (cytosol)
   Genes: IGPJAEPD_01119

277. 2-acyl-glycerophospho-ethanolamine acyltransferase (n-C14:1) (__Ecoli_panGEMs__2AGPEAT141)
   2-Acyl-sn-glycero-3-phosphoethanolamine (n-C14:1) + ATP(4-) + myristoleate => adenosine 5'-monophosphate(2-) + Phosphatidylethanolamine (ditetradec-7-enoyl, n-C14:1) + diphosphate(3-)  (cytosol)
   Genes: IGPJAEPD_02993

278. 2-acyl-glycerophospho-glycerol acyltransferase (n-C14:1) (__Ecoli_panGEMs__2AGPGAT141)
   2-Acyl-sn-glycero-3-phosphoglycerol (n-C14:1) + ATP(4-) + myristoleate => adenosine 5'-monophosphate(2-) + Phosphatidylglycerol (ditetradec-7-enoyl, n-C14:1) + diphosphate(3-)  (cytosol)
   Genes: IGPJAEPD_02993

279. Lysophospholipase L2 (acyltransferase, 2-acyl-glycerophosphoglycerol, n-C14:1) (__Ecoli_panGEMs__LPLIPAL2ATG141)
   2-Acyl-sn-glycero-3-phosphoglycerol (n-C14:1) + Phosphatidylglycerol (ditetradec-7-enoyl, n-C14:1) => Acyl phosphatidylglycerol (n-C14:1) + sn-glycero-3-phosphoglycerol(1-)  (cytosol)
   Genes: IGPJAEPD_03978

280. Lysophospholipase L2 (acyltransferase, 2-acyl-glycerophosphoethanolamine, n-C14:1) (__Ecoli_panGEMs__LPLIPAL2ATE141)
   2-Acyl-sn-glycero-3-phosphoethanolamine (n-C14:1) + Phosphatidylglycerol (ditetradec-7-enoyl, n-C14:1) => Acyl phosphatidylglycerol (n-C14:1) + glycerophosphatidylethanolamine  (cytosol)
   Genes: IGPJAEPD_03978

281. Rhamanosyl-N-acetylglucosamyl-undecaprenyl diphosphate O-acetyltransferase (LPS O16 antigen biosynthesis) (__Ecoli_panGEMs__O16AT)
   acetyl-CoA(4-) + Rhamanosyl-N-acetylglucosamyl-undecaprenyl diphosphate => O-acetyl-rhamanosyl-N-acetylglucosamyl-undecaprenyl diphosphate + coenzyme A(4-)  (cytosol)
   Genes: IGPJAEPD_02183

282. Glucosyltransferase I (LPS O16 antigen biosynthesis) (__Ecoli_panGEMs__O16GLCT1)
   O-acetyl-rhamanosyl-N-acetylglucosamyl-undecaprenyl diphosphate + UDP-alpha-D-glucose(2-) => Glucosyl-O-acetyl-rhamanosyl-N-acetylglucosamyl-undecaprenyl diphosphate + hydron + UDP(3-)  (cytosol)
   Genes: IGPJAEPD_02182

283. Galactofuranosyltransferase (LPS O16 antigen biosynthesis) (__Ecoli_panGEMs__O16GALFT)
   Glucosyl-O-acetyl-rhamanosyl-N-acetylglucosamyl-undecaprenyl diphosphate + UDP-alpha-D-galactofuranose(2-) => Galactofuranosyl-glucosyl-O-acetyl-rhamanosyl-N-acetylglucosamyl-undecaprenyl diphosphate + hydron + UDP(3-)  (cytosol)
   Genes: IGPJAEPD_02184

284. Glucosyltransferase II (LPS O16 antigen biosynthesis) (__Ecoli_panGEMs__O16GLCT2)
   Galactofuranosyl-glucosyl-O-acetyl-rhamanosyl-N-acetylglucosamyl-undecaprenyl diphosphate + UDP-alpha-D-glucose(2-) => hydron + O16 antigen undecaprenyl diphosphate + UDP(3-)  (cytosol)

285. Poly-?-1,6-N-acetyl-D-glucosamine synthase (__Ecoli_panGEMs__PUACGAMS)
   Poly-?-1,6-N-acetyl-D-glucosamine + UDP(3-) <=> UDP-N-acetyl-alpha-D-glucosamine(2-)  (cytosol)
   Genes: IGPJAEPD_01174 and IGPJAEPD_01175

286. acetyl-CoA:L-phenylalanine N-acetyltransferase (__Ecoli_panGEMs__R00693)
   acetyl-CoA(4-) + L-phenylalanine zwitterion => Ecoli_panGEMs__C03519 + coenzyme A(4-)  (cytosol)
   Genes: IGPJAEPD_03586

287. Acylphosphatase (C14:0) (__Ecoli_panGEMs__APH140)
   H2O + Tetradecanoyl-phosphate (n-C14:0) => 2 hydron + phosphate + tetradecanoate  (cytosol)
   Genes: IGPJAEPD_01119

288. 2-acyl-glycerophospho-ethanolamine acyltransferase (n-C14:0) (__Ecoli_panGEMs__2AGPEAT140)
   PE(0:0/14:0) + ATP(4-) + tetradecanoate => adenosine 5'-monophosphate(2-) + Phosphatidylethanolamine (ditetradecanoyl, n-C14:0) + diphosphate(3-)  (cytosol)
   Genes: IGPJAEPD_02993

289. 2-acyl-glycerophospho-glycerol acyltransferase (n-C14:0) (__Ecoli_panGEMs__2AGPGAT140)
   2-Acyl-sn-glycero-3-phosphoglycerol (n-C14:0) + ATP(4-) + tetradecanoate => adenosine 5'-monophosphate(2-) + Phosphatidylglycerol (ditetradecanoyl, n-C14:0) + diphosphate(3-)  (cytosol)
   Genes: IGPJAEPD_02993

290. Lysophospholipase L2 (acyltransferase, 2-acyl-glycerophosphoglycerol, n-C14:0) (__Ecoli_panGEMs__LPLIPAL2ATG140)
   2-Acyl-sn-glycero-3-phosphoglycerol (n-C14:0) + Phosphatidylglycerol (ditetradecanoyl, n-C14:0) => Acyl phosphatidylglycerol (n-C14:0) + sn-glycero-3-phosphoglycerol(1-)  (cytosol)
   Genes: IGPJAEPD_03978

291. Lysophospholipase L2 (acyltransferase, 2-acyl-glycerophosphoethanolamine, n-C14:0) (__Ecoli_panGEMs__LPLIPAL2ATE140)
   PE(0:0/14:0) + Phosphatidylglycerol (ditetradecanoyl, n-C14:0) => Acyl phosphatidylglycerol (n-C14:0) + glycerophosphatidylethanolamine  (cytosol)
   Genes: IGPJAEPD_03978

292. SUF Cysteine desulfuration (__Ecoli_panGEMs__SCYSDS)
   L-cysteine zwitterion + SufSE sulfur acceptor complex => L-alanine + SufSE with bound sulfur  (cytosol)
   Genes: IGPJAEPD_01837 and IGPJAEPD_01836

293. Ferrichrome reductase (__Ecoli_panGEMs__FECRMR1)
   FADH2(2-) + 2 Ferrichrome => FAD + 2 iron(2+) + 2 Ferrichrome minus Fe(III) + 2 hydron  (cytosol)

294. Aerobactin reductase (__Ecoli_panGEMs__ARBTNR1)
   2 Aerobactin + FADH2(2-) => 2 aerobactinate(3-) + FAD + 2 iron(2+) + 2 hydron  (cytosol)

295. Ferroxamine reductase (__Ecoli_panGEMs__FEOXAMR1)
   FADH2(2-) + 2 Generic ferrioxamine-Fe-III => FAD + 2 iron(2+) + 2 Ferroxamine minus Fe(3) + 2 hydron  (cytosol)
   Genes: IGPJAEPD_04537

296. Fe(III)hydroxamate reductase (__Ecoli_panGEMs__FE3HOXR1)
   FADH2(2-) + 2 Fe(III)hydroxamate => FAD + 2 iron(2+) + 2 Fe(III)hydoxamate, unloaded + 2 hydron  (cytosol)

297. Coprogen(Fe(III)) reductase (__Ecoli_panGEMs__CPGNR1)
   2 Coprogen + FADH2(2-) => 2 Coprogen unloaded (no Fe(III)) + FAD + 2 iron(2+) + 2 hydron  (cytosol)

298. Acyl-CoA dehydrogenase (hexadecanoyl-CoA) (__Ecoli_panGEMs__ACOAD7f)
   FAD + palmitoyl-CoA(4-) <=> FADH2(2-) + (E)-hexadec-2-enoyl-CoA(4-)  (cytosol)
   Genes: IGPJAEPD_00220

299. Acyl-CoA dehydrogenase (octadecanoyl-CoA) (__Ecoli_panGEMs__ACOAD8f)
   FAD + stearoyl-CoA(4-) <=> FADH2(2-) + trans-2-octadecenoyl-CoA(4-)  (cytosol)
   Genes: IGPJAEPD_00220

300. Acyl-CoA dehydrogenase (dodecanoyl-CoA) (__Ecoli_panGEMs__ACOAD5f)
   lauroyl-CoA(4-) + FAD <=> trans-dodec-2-enoyl-CoA(4-) + FADH2(2-)  (cytosol)
   Genes: IGPJAEPD_00220

301. Acyl-CoA dehydrogenase (octanoyl-CoA) (__Ecoli_panGEMs__ACOAD3f)
   FAD + octanoyl-CoA(4-) <=> FADH2(2-) + trans-oct-2-enoyl-CoA(4-)  (cytosol)
   Genes: IGPJAEPD_00220

302. Acyl-CoA dehydrogenase (hexanoyl-CoA) (__Ecoli_panGEMs__ACOAD2f)
   FAD + hexanoyl-CoA(4-) <=> FADH2(2-) + trans-hex-2-enoyl-CoA(4-)  (cytosol)
   Genes: IGPJAEPD_00220

303. Acyl-CoA dehydrogenase (decanoyl-CoA) (__Ecoli_panGEMs__ACOAD4f)
   decanoyl-CoA(4-) + FAD <=> trans-dec-2-enoyl-CoA(4-) + FADH2(2-)  (cytosol)
   Genes: IGPJAEPD_00220

304. Acyl-CoA dehydrogenase (tetradecanoyl-CoA) (__Ecoli_panGEMs__ACOAD6f)
   FAD + myristoyl-CoA(4-) <=> FADH2(2-) + trans-tetradec-2-enoyl-CoA(4-)  (cytosol)
   Genes: IGPJAEPD_00220

305. Acyl-CoA dehydrogenase (butanoyl-CoA) (__Ecoli_panGEMs__ACOAD1fr)
   crotonoyl-CoA(4-) + FADH2(2-) => butyryl-CoA(4-) + FAD  (cytosol)
   Genes: IGPJAEPD_01852

306. Acyl-CoA dehydrogenase (butanoyl-CoA) (__Ecoli_panGEMs__ACOAD1fr:2)
   butyryl-CoA(4-) + FAD => crotonoyl-CoA(4-) + FADH2(2-)  (cytosol)
   Genes: IGPJAEPD_00220

307. Acylphosphatase (C18:0) (__Ecoli_panGEMs__APH180)
   H2O + Octadecanoyl-phosphate (n-C18:0) => 2 hydron + octadecanoate + phosphate  (cytosol)
   Genes: IGPJAEPD_01119

308. 2-acyl-glycerophospho-glycerol acyltransferase (n-C18:0) (__Ecoli_panGEMs__2AGPGAT180)
   2-Acyl-sn-glycero-3-phosphoglycerol (n-C18:0) + ATP(4-) + octadecanoate => adenosine 5'-monophosphate(2-) + Phosphatidylglycerol (dioctadecanoyl, n-C18:0) + diphosphate(3-)  (cytosol)
   Genes: IGPJAEPD_02993

309. Phosphatidylglycerol synthase (n-C14:1) (__Ecoli_panGEMs__PGSA141)
   CDP-1,2-ditetradec-7-enoylglycerol + sn-glycerol 3-phosphate(2-) => cytidine 5'-monophosphate(2-) + hydron + Phosphatidylglycerophosphate (ditetradec-7-enoyl, n-C14:1)  (cytosol)
   Genes: IGPJAEPD_02066

310. Phosphatidylglycerol phosphate phosphatase (n-C14:1) (__Ecoli_panGEMs__PGPP141)
   H2O + Phosphatidylglycerophosphate (ditetradec-7-enoyl, n-C14:1) => Phosphatidylglycerol (ditetradec-7-enoyl, n-C14:1) + phosphate  (cytosol)
   Genes: IGPJAEPD_00507 or IGPJAEPD_01432

311. Phosphatidylserine syntase (n-C14:1) (__Ecoli_panGEMs__PSSA141)
   CDP-1,2-ditetradec-7-enoylglycerol + L-serine => cytidine 5'-monophosphate(2-) + hydron + Phosphatidylserine (ditetradec-7-enoyl, n-C14:1)  (cytosol)
   Genes: IGPJAEPD_02744

312. Phosphatidylserine syntase (n-C18:0) (__Ecoli_panGEMs__PSSA180)
   CDP-1,2-dioctadecanoylglycerol + L-serine => cytidine 5'-monophosphate(2-) + hydron + Phosphatidylserine (dioctadecanoyl, n-C18:0)  (cytosol)
   Genes: IGPJAEPD_02744

313. CDP-Diacylglycerol pyrophostatase (n-C18:0) (__Ecoli_panGEMs__CDAPPA180)
   CDP-1,2-dioctadecanoylglycerol + H2O => cytidine 5'-monophosphate(2-) + 2 hydron + 1,2-dioctadecanoyl-sn-glycerol 3-phosphate  (cytosol)
   Genes: IGPJAEPD_04073

314. Phosphatidate phosphatase (n-C18:0) (__Ecoli_panGEMs__PAPA180)
   H2O + 1,2-dioctadecanoyl-sn-glycerol 3-phosphate => 1,2-dioctadecanoyl-sn-glycerol + phosphate  (cytosol)
   Genes: IGPJAEPD_01432

315. Diacylglycerol kinase (n-C18:0) (__Ecoli_panGEMs__DAGK180)
   1,2-dioctadecanoyl-sn-glycerol + ATP(4-) => ADP(3-) + hydron + 1,2-dioctadecanoyl-sn-glycerol 3-phosphate  (cytosol)
   Genes: IGPJAEPD_04200

316. CDP-Diacylglycerol pyrophostatase (n-C14:0) (__Ecoli_panGEMs__CDAPPA140)
   CDP-1,2-ditetradecanoylglycerol + H2O => cytidine 5'-monophosphate(2-) + 2 hydron + 1,2-dimyrsitoylphosphatidate(2-)  (cytosol)
   Genes: IGPJAEPD_04073

317. Phosphatidylglycerol synthase (n-C14:0) (__Ecoli_panGEMs__PGSA140)
   CDP-1,2-ditetradecanoylglycerol + sn-glycerol 3-phosphate(2-) => cytidine 5'-monophosphate(2-) + hydron + Phosphatidylglycerophosphate (ditetradecanoyl, n-C14:0)  (cytosol)
   Genes: IGPJAEPD_02066

318. Phosphatidylglycerol phosphate phosphatase (n-C14:0) (__Ecoli_panGEMs__PGPP140)
   H2O + Phosphatidylglycerophosphate (ditetradecanoyl, n-C14:0) => Phosphatidylglycerol (ditetradecanoyl, n-C14:0) + phosphate  (cytosol)
   Genes: IGPJAEPD_00507 or IGPJAEPD_01432

319. Lipid A disaccaride synthase (__Ecoli_panGEMs__LPADSS)
   lipid X(2-) + UDP-2,3-bis(3-hydroxytetradecanoyl)glucosamine => hydron + 2,3,2',3'-tetrakis(3-hydroxytetradecanoyl)-alpha-D-glucosaminyl-1,6-beta-D-glucosamine 1-phosphate(2-) + UDP(3-)  (cytosol)
   Genes: IGPJAEPD_00179

320. 3-hydroxyacyl-[acyl-carrier-protein] dehydratase (n-C14:0) (__Ecoli_panGEMs__3HAD140)
   (R)-3-Hydroxytetradecanoyl-[acyl-carrier protein] => H2O + Trans-Tetradec-2-enoyl-[acyl-carrier protein]  (cytosol)
   Genes: IGPJAEPD_01105 or IGPJAEPD_00177

321. Phosphatidylglycerol synthase (n-C18:1) (__Ecoli_panGEMs__PGSA181)
   CDP-1,2-dioctadec-11-enoylglycerol + sn-glycerol 3-phosphate(2-) => cytidine 5'-monophosphate(2-) + hydron + Phosphatidylglycerophosphate (dioctadec-11-enoyl, n-C18:1)  (cytosol)
   Genes: IGPJAEPD_02066

322. Phosphatidylglycerol phosphate phosphatase (n-C18:1) (__Ecoli_panGEMs__PGPP181)
   H2O + Phosphatidylglycerophosphate (dioctadec-11-enoyl, n-C18:1) => Phosphatidylglycerol (dioctadec-11-enoyl, n-C18:1) + phosphate  (cytosol)
   Genes: IGPJAEPD_01432 or IGPJAEPD_00507

323. Lysophospholipase L2 (acyltransferase, 2-acyl-glycerophosphoglycerol, n-C18:1) (__Ecoli_panGEMs__LPLIPAL2ATG181)
   2-Acyl-sn-glycero-3-phosphoglycerol (n-C18:1) + Phosphatidylglycerol (dioctadec-11-enoyl, n-C18:1) => Acyl phosphatidylglycerol (n-C18:1) + sn-glycero-3-phosphoglycerol(1-)  (cytosol)
   Genes: IGPJAEPD_03978

324. Lysophospholipase L2 (acyltransferase, 2-acyl-glycerophosphoethanolamine, n-C18:1) (__Ecoli_panGEMs__LPLIPAL2ATE181)
   2-Acyl-sn-glycero-3-phosphoethanolamine (n-C18:1) + Phosphatidylglycerol (dioctadec-11-enoyl, n-C18:1) => Acyl phosphatidylglycerol (n-C18:1) + glycerophosphatidylethanolamine  (cytosol)
   Genes: IGPJAEPD_03978

325. Cyclopropane fatty acid synthase (Phosphatidylglycerol, n-C18:0) (__Ecoli_panGEMs__CFAS180G)
   2 (S)-S-adenosyl-L-methionine + Phosphatidylglycerol (dioctadec-11-enoyl, n-C18:1) => 2 S-adenosyl-L-homocysteine zwitterion + Cyclopropane phosphatidylglycerol (dioctadec-11,12-cyclo-anoyl, n-C18:0 cyclo) + 2 hydron  (cytosol)
   Genes: IGPJAEPD_01818

326. Phosphatidylserine syntase (n-C18:1) (__Ecoli_panGEMs__PSSA181)
   CDP-1,2-dioctadec-11-enoylglycerol + L-serine => cytidine 5'-monophosphate(2-) + hydron + Phosphatidylserine (dioctadec-11-enoyl, n-C18:1)  (cytosol)
   Genes: IGPJAEPD_02744

327. Ribonucleoside-diphosphate reductase (GDP) (glutaredoxin) (__Ecoli_panGEMs__RNDR2b)
   GDP(3-) + Glutaredoxin (reduced) => dGDP(3-) + Glutaredoxin (oxidized) + H2O  (cytosol)
   Genes: (IGPJAEPD_01000 and IGPJAEPD_02826 and IGPJAEPD_02827) or (IGPJAEPD_02826 and IGPJAEPD_02827 and IGPJAEPD_01214) or (IGPJAEPD_02826 and IGPJAEPD_02827 and IGPJAEPD_01810) or (IGPJAEPD_02826 and IGPJAEPD_02827 and IGPJAEPD_03763)

328. Phosphatidylserine syntase (n-C16:1) (__Ecoli_panGEMs__PSSA161)
   CDP-1,2-dihexadec-9-enoylglycerol + L-serine => cytidine 5'-monophosphate(2-) + hydron + Phosphatidylserine (dihexadec-9-enoyl, n-C16:1)  (cytosol)
   Genes: IGPJAEPD_02744

329. Phosphatidylglycerol synthase (n-C16:1) (__Ecoli_panGEMs__PGSA161)
   CDP-1,2-dihexadec-9-enoylglycerol + sn-glycerol 3-phosphate(2-) => cytidine 5'-monophosphate(2-) + hydron + Phosphatidylglycerophosphate (dihexadec-9-enoyl, n-C16:1)  (cytosol)
   Genes: IGPJAEPD_02066

330. Phosphatidylglycerol phosphate phosphatase (n-C16:1) (__Ecoli_panGEMs__PGPP161)
   H2O + Phosphatidylglycerophosphate (dihexadec-9-enoyl, n-C16:1) => Phosphatidylglycerol (dihexadec-9-enoyl, n-C16:1) + phosphate  (cytosol)
   Genes: IGPJAEPD_00507 or IGPJAEPD_01432

331. FMNH2-dependent monooxygenase (butanesulfonate) (__Ecoli_panGEMs__FDMO4)
   butane-1-sulfonate + FMNH2(2-) + dioxygen => butanal + FMN + H2O + hydron + sulfite  (cytosol)
   Genes: IGPJAEPD_01086

332. Fe(III)hydroxamate reductase (__Ecoli_panGEMs__FE3HOXR2)
   2 Fe(III)hydroxamate + FMNH2(2-) => 2 iron(2+) + 2 Fe(III)hydoxamate, unloaded + FMN + 2 hydron  (cytosol)

333. FMNH2-dependent monooxygenase (sulfoacetate) (__Ecoli_panGEMs__FDMO6)
   FMNH2(2-) + dioxygen + sulfonatoacetate => FMN + glyoxylate + H2O + hydron + sulfite  (cytosol)
   Genes: IGPJAEPD_01086

334. Ferrichrome reductase (__Ecoli_panGEMs__FECRMR2)
   2 Ferrichrome + FMNH2(2-) => 2 iron(2+) + 2 Ferrichrome minus Fe(III) + FMN + 2 hydron  (cytosol)

335. Aerobactin reductase (__Ecoli_panGEMs__ARBTNR2)
   2 Aerobactin + FMNH2(2-) => 2 aerobactinate(3-) + 2 iron(2+) + FMN + 2 hydron  (cytosol)

336. Ferroxamine reductase (__Ecoli_panGEMs__FEOXAMR2)
   2 Generic ferrioxamine-Fe-III + FMNH2(2-) => 2 iron(2+) + 2 Ferroxamine minus Fe(3) + FMN + 2 hydron  (cytosol)
   Genes: IGPJAEPD_04537

337. Fe-enterobactin reduction (Fe(III)-unloading) (__Ecoli_panGEMs__FEENTERR2)
   2 Fe-enterobactin + FMNH2(2-) => 2 enterobactin + 2 iron(2+) + FMN + 2 hydron  (cytosol)

338. FMNH2-dependent monooxygenase (methanesulfonate) (__Ecoli_panGEMs__FDMO2)
   FMNH2(2-) + methanesulfonate + dioxygen => formaldehyde + FMN + H2O + hydron + sulfite  (cytosol)
   Genes: IGPJAEPD_01086

339. Coprogen(Fe(III)) reductase (__Ecoli_panGEMs__CPGNR2)
   2 Coprogen + FMNH2(2-) => 2 Coprogen unloaded (no Fe(III)) + 2 iron(2+) + FMN + 2 hydron  (cytosol)

340. Dihydroneopterin aldolase reversible (__Ecoli_panGEMs__DHNPA2r)
   Dihydroneopterin <=> 2-amino-6-(hydroxymethyl)-7,8-dihydropteridin-4-ol + (Z)-1,2-ethenediol  (cytosol)
   Genes: IGPJAEPD_03208

341. CDP-Diacylglycerol pyrophostatase (n-C12:0) (__Ecoli_panGEMs__CDAPPA120)
   CDP-1,2-didodecanoylglycerol + H2O => cytidine 5'-monophosphate(2-) + 2 hydron + 1,2-didodecanoyl-sn-glycerol 3-phosphate  (cytosol)
   Genes: IGPJAEPD_04073

342. Phosphatidylserine syntase (n-C12:0) (__Ecoli_panGEMs__PSSA120)
   CDP-1,2-didodecanoylglycerol + L-serine => cytidine 5'-monophosphate(2-) + hydron + Phosphatidylserine (didodecanoyl, n-C12:0)  (cytosol)
   Genes: IGPJAEPD_02744

343. Acyl-phosphate:glycerol-3-phosphate acyltransferase (C18:1) (__Ecoli_panGEMs__APG3PAT181)
   sn-glycerol 3-phosphate(2-) + Octadecanoyl-phosphate (n-C18:1) => 1-octadec-11-enoyl-sn-glycerol 3-phosphate + hydron + phosphate  (cytosol)
   Genes: IGPJAEPD_03209

344. Acylphosphatase (C18:1) (__Ecoli_panGEMs__APH181)
   H2O + Octadecanoyl-phosphate (n-C18:1) => 2 hydron + oleate + phosphate  (cytosol)
   Genes: IGPJAEPD_01119

345. 2-acyl-glycerophospho-glycerol acyltransferase (n-C18:1) (__Ecoli_panGEMs__2AGPGAT181)
   2-Acyl-sn-glycero-3-phosphoglycerol (n-C18:1) + ATP(4-) + oleate => adenosine 5'-monophosphate(2-) + Phosphatidylglycerol (dioctadec-11-enoyl, n-C18:1) + diphosphate(3-)  (cytosol)
   Genes: IGPJAEPD_02993

346. 2-acyl-glycerophospho-ethanolamine acyltransferase (n-C18:1) (__Ecoli_panGEMs__2AGPEAT181)
   2-Acyl-sn-glycero-3-phosphoethanolamine (n-C18:1) + ATP(4-) + oleate => adenosine 5'-monophosphate(2-) + Phosphatidylethanolamine (dioctadec-11-enoyl, n-C18:1) + diphosphate(3-)  (cytosol)
   Genes: IGPJAEPD_02993

347. L-methionine-S-oxide reductase (__Ecoli_panGEMs__METSOXR1)
   L-methionine (S)-S-oxide + Reduced thioredoxin => H2O + L-methionine + Oxidized thioredoxin  (cytosol)
   Genes: (IGPJAEPD_02741 and IGPJAEPD_04384) or (IGPJAEPD_03934 and IGPJAEPD_04384)

348. Ribonucleoside-diphosphate reductase (GDP) (__Ecoli_panGEMs__RNDR2)
   GDP(3-) + Reduced thioredoxin => dGDP(3-) + H2O + Oxidized thioredoxin  (cytosol)
   Genes: (IGPJAEPD_03934 and IGPJAEPD_02386 and IGPJAEPD_02387) or (IGPJAEPD_02741 and IGPJAEPD_02386 and IGPJAEPD_02387)

349. Hydrogen peroxide reductase (thioredoxin) (__Ecoli_panGEMs__THIORDXi)
   hydrogen peroxide + Reduced thioredoxin => 2 H2O + Oxidized thioredoxin  (cytosol)
   Genes: (IGPJAEPD_03934 and IGPJAEPD_02638) or IGPJAEPD_01868 or (IGPJAEPD_02741 and IGPJAEPD_02638)

350. DsbD reductase (__Ecoli_panGEMs__DSBDR)
   Fused thiol:disulfide interchange protein (oxidized) + Reduced thioredoxin => Fused thiol:disulfide interchange protein (reduced) + Oxidized thioredoxin  (cytosol)
   Genes: (IGPJAEPD_02741 and IGPJAEPD_04299) or (IGPJAEPD_03934 and IGPJAEPD_04299)